Cardiolipin Biosynthesis CL(18:0/18:0/22:5(4Z,7Z,10Z,13Z,16Z)/18:2(9Z,12Z)) (SMP0078272, PW079288)

Organism: Bos taurus
Category: Metabolic

Description
Cardiolipin (CL) is an important component of the inner mitochondrial membrane where it constitutes about 20% of the total lipid composition. It is essential for the optimal function of numerous enzymes that are involved in mitochondrial energy metabolism. (Wikipedia) Cardiolipin biosynthesis occurs mainly in the mitochondria, but there also exists an alternative synthesis route for CDP-diacylglycerol that takes place in the endoplasmic reticulum. This second route may supplement this pathway. All membrane-localized enzymes are coloured dark green in the image. First, dihydroxyacetone phosphate (or glycerone phosphate) from glycolysis is used by the cytosolic enzyme glycerol-3-phosphate dehydrogenase [NAD(+)] to synthesize sn-glycerol 3-phosphate. Second, the mitochondrial outer membrane enzyme glycerol-3-phosphate acyltransferase esterifies an acyl-group to the sn-1 position of sn-glycerol 3-phosphate to form 1-acyl-sn-glycerol 3-phosphate (lysophosphatidic acid or LPA). Third, the enzyme 1-acyl-sn-glycerol-3-phosphate acyltransferase converts LPA into phosphatidic acid (PA or 1,2-diacyl-sn-glycerol 3-phosphate) by esterifying an acyl-group to the sn-2 position of the glycerol backbone. PA is then transferred to the inner mitochondrial membrane to continue cardiolipin synthesis. Fourth, magnesium-dependent phosphatidate cytidylyltransferase catalyzes the conversion of PA into CDP-diacylglycerol. Fifth, CDP-diacylglycerol--glycerol-3-phosphate 3-phosphatidyltransferase synthesizes phosphatidylglycerophosphate (PGP). Sixth, phosphatidylglycerophosphatase and protein-tyrosine phosphatase dephosphorylates PGP to form phosphatidylglycerol (PG). Last, cardiolipin synthase catalyzes the synthesis of cardiolipin by transferring a phosphatidyl group from a second CDP-diacylglycerol to PG. It requires a divalent metal cation cofactor.

Proteins
Glycerol-3-phosphate dehydrogenase [NAD(+)], cytoplasmic (GPD1, Q5EA88); Phosphatidate cytidylyltransferase 2 (CDS2, A0JNC1); Dihydroxyacetone phosphate acyltransferase (GNPAT, A4IF87); CDP-diacylglycerol--glycerol-3-phosphate 3-phosphatidyltransferase, mitochondrial (PGS1, Q2KJ28); CRLS1 protein (CRLS1, A5PJS7); Protein tyrosine phosphatase, mitochondrial 1 (PTPMT1, Q2NKZ7); 1-acyl-sn-glycerol-3-phosphate acyltransferase delta (AGPAT4, Q5E9R2)

Metabolites
CDP-DG(18:0/18:0); CDP-DG(22:5(4Z,7Z,10Z,13Z,16Z)/18:2(9Z,12Z)); CL(18:0/18:0/22:5(4Z,7Z,10Z,13Z,16Z)/18:2(9Z,12Z)); Coenzyme A; Cytidine monophosphate; Cytidine triphosphate; Dihydroxyacetone phosphate; Glycerol 3-phosphate; Hydrogen Ion; LPA(18:0/0:0); NAD; NADH; PA(18:0/18:0); PG(18:0/18:0); PGP(18:0/18:0); Phosphate; Pyrophosphate; Stearoyl-CoA; Water

Steps
1. NADH + Dihydroxyacetone phosphate + Hydrogen Ion => NAD + Glycerol 3-phosphate; enzyme: Glycerol-3-phosphate dehydrogenase [NAD(+)], cytoplasmic (GPD1)
2. Stearoyl-CoA + Glycerol 3-phosphate => Coenzyme A + LPA(18:0/0:0); enzyme: Dihydroxyacetone phosphate acyltransferase (GNPAT)
3. Stearoyl-CoA + LPA(18:0/0:0) => Coenzyme A + PA(18:0/18:0); enzyme: 1-acyl-sn-glycerol-3-phosphate acyltransferase delta (AGPAT4)
4. Transport: PA(18:0/18:0) [Mitochondrial Outer Membrane] => PA(18:0/18:0) [Mitochondrial Inner Membrane]
5. Cytidine triphosphate + PA(18:0/18:0) => Pyrophosphate + CDP-DG(18:0/18:0); enzyme: Phosphatidate cytidylyltransferase 2 (CDS2); EC 2.7.7.41
6. CDP-DG(18:0/18:0) + Glycerol 3-phosphate => Cytidine monophosphate + PGP(18:0/18:0); enzyme: CDP-diacylglycerol--glycerol-3-phosphate 3-phosphatidyltransferase, mitochondrial (PGS1); EC 2.7.8.5
7. Water + PGP(18:0/18:0) => PG(18:0/18:0) + Phosphate; enzyme: Protein tyrosine phosphatase, mitochondrial 1 (PTPMT1)
8. PG(18:0/18:0) + CDP-DG(22:5(4Z,7Z,10Z,13Z,16Z)/18:2(9Z,12Z)) => Cytidine monophosphate + CL(18:0/18:0/22:5(4Z,7Z,10Z,13Z,16Z)/18:2(9Z,12Z)); enzyme: CRLS1 protein (CRLS1)

Linked pathways
Glycolysis via Dihydroxyacetone phosphate